Nicotinate and nicotinamide metabolism in Staphylococcus aureus
Subsystem of 72759.16 (emmamglass/PATHGENN), a genome-scale metabolic model of Staphylococcus aureus. It holds 14 reactions and 17 genes.
The model file names no subsystems; reactions are grouped by the subsystem or pathway that their identifiers have in BiGG, VMH, KEGG or MetaCyc, so a group may be only a fragment of its pathway.
Identifiers like saga:M5M_19155 are KEGG genes, often of other species, which seem to stand in for this genome's matching genes.

reaction | equation | compartment | EC | gene rule | PMID
Quinolinate Synthase | Glycerone-phosphate + Iminoaspartate → Quinolinate + 2 H2O + Phosphate + H+ | cytosol | 2.5.1.72 | saga:M5M_19155 | -
Rxnbwi-19.X | ATP + NAD ⇌ NADP + ADP + H+ | cytosol | 2.7.1.23 | sau:SA0865 | -
Atp:Nicotinamide-Nucleotide Adenylyltransferase, Nucleus | Nicotinamide ribonucleotide + ATP ⇌ NAD + PPi | cytosol | 2.7.7.1, 2.7.7.18 | sau:SA1422 or smf:Smon_0517 or mul:MUL_3692 or clt:CM240_1495 | -
Atp:Nicotinamide-Nucleotide Adenylyltransferase, Nucleus | Nicotinate ribonucleotide + ATP → Deamido-NAD + PPi | cytosol | 2.7.7.1, 2.7.7.18 | sau:SA1422 or smf:Smon_0517 or mul:MUL_3692 or clt:CM240_1495 | -
Nad(+) Synthetase | ATP + NH3 + Deamido-NAD → NAD + PPi + AMP + 2 H+ | cytosol | 6.3.1.5, 6.3.5.1 | sau:SA1728 | -
N-ribosylnicotinamide ribohydrolase | N-Ribosylnicotinamide + H2O → Nicotinamide + beta-D-Ribofuranose + H+ | cytosol | 3.2.2.-, 3.2.2.1 | sje:AAV35_000745 or sau:SA2078 | -
N-Ribosylnicotinamide:orthophosphate ribosyltransferase | Phosphate + N-Ribosylnicotinamide ⇌ H+ + Nicotinamide + Ribose 1-phosphate | cytosol | 2.4.2.1 | sau:SA1940 or sau:SA0131 | -
Nicotinamidase | H2O + Nicotinamide ⇌ NH3 + Niacin | cytosol | 3.5.1.19, 3.5.1.4 | tep:TepRe1_1603 | -
Nicotinate D-ribonucleoside:orthophosphate ribosyltransferase | Nicotinate D-ribonucleoside + Phosphate ⇌ H+ + Niacin + Ribose 1-phosphate | cytosol | 2.4.2.1 | sau:SA1940 or sau:SA0131 | -
Nicotinate Phosphoribosyltransferase | PPi + Nicotinate ribonucleotide ⇌ PRPP + Niacin | cytosol | 2.4.2.11 | sau:SA1729 or aaxa:NCTC10138_01451 | -
Nicotinamide ribonucleotide phosphohydrolase | H2O + Nicotinamide ribonucleotide ⇌ Phosphate + N-Ribosylnicotinamide | cytosol | 3.1.3.5 | pgin:FRZ67_10295 or sdp:NCTC12225_02140 | -
ATP:N-ribosylnicotinamide 5'-phosphotransferase | ATP + N-Ribosylnicotinamide ⇌ ADP + H+ + Nicotinamide ribonucleotide | cytosol | 2.7.1.22 | smf:Smon_0517 | -
Nicotinamide-D-ribonucleotide amidohydrolase | H2O + Nicotinamide ribonucleotide ⇌ NH3 + Nicotinate ribonucleotide | cytosol | 3.5.1.42 | saut:SAI1T1_2009230 | -
Nicotinate D-ribonucleotide phosphohydrolase | H2O + Nicotinate ribonucleotide → Nicotinate D-ribonucleoside + Phosphate | cytosol | 3.1.3.5 | pgin:FRZ67_10295 or sdp:NCTC12225_02140 | -